# Degradation of aromatic compounds - Jeotgalibaca porci
KEGG pathway jpo01220
Organism: Jeotgalibaca porci (Prokaryotes > Bacteria > Bacilli > Jeotgalibaca)
Projected from a reference pathway through KEGG orthologs, so not all of it need apply to this organism.
Class: Pathway map

## Reactions
  Catechol => 2-Hydroxymuconate semialdehyde. Catechol + Oxygen <=> 2-Hydroxymuconate semialdehyde (R00816, EC 1.13.11.2). Catalysed by catechol 2,3-dioxygenase: G7058_00990.
  2-Hydroxymuconate semialdehyde => 2-Hydroxy-2,4-pentadienoate. 2-Hydroxy-2,4-pentadienoate + Formate <=> 2-Hydroxymuconate semialdehyde + H2O (R02604, EC 3.7.1.9). Catalysed by 2-hydroxymuconate-semialdehyde hydrolase: G7058_08100.
  Acetaldehyde => Acetyl-CoA. Acetaldehyde + CoA + NAD+ <=> Acetyl-CoA + NADH + H+ (R00228, EC 1.2.1.10). Catalysed by acetaldehyde dehydrogenase / alcohol dehydrogenase: adhE (G7058_10735).
  4-Methylcatechol => 2-Hydroxy-5-methyl-cis,cis-muconic semialdehyde. 4-Methylcatechol + Oxygen <=> 2-Hydroxy-5-methyl-cis,cis-muconic semialdehyde (R05295, EC 1.13.11.2). Catalysed by catechol 2,3-dioxygenase: G7058_00990.
  2-Hydroxy-5-methyl-cis,cis-muconic semialdehyde => 2-Hydroxy-cis-hex-2,4-dienoate. 2-Hydroxy-5-methyl-cis,cis-muconic semialdehyde + H2O <=> Formate + 2-Hydroxy-cis-hex-2,4-dienoate (R05865, EC 3.7.1.9). Catalysed by 2-hydroxymuconate-semialdehyde hydrolase: G7058_08100.
  2,3-Dihydroxytoluene => 2-Hydroxy-6-keto-2,4-heptadienoate. 2,3-Dihydroxytoluene + Oxygen <=> 2-Hydroxy-6-keto-2,4-heptadienoate (R04089, EC 1.13.11.2). Catalysed by catechol 2,3-dioxygenase: G7058_00990.
  3-Vinylcatechol => 2-Hydroxy-6-oxoocta-2,4,7-trienoate. 3-Vinylcatechol + Oxygen <=> 2-Hydroxy-6-oxoocta-2,4,7-trienoate (R05404, EC 1.13.11.2). Catalysed by catechol 2,3-dioxygenase: G7058_00990.
  2-Hydroxy-6-oxoocta-2,4,7-trienoate => Acrylic acid + 2-Hydroxy-2,4-pentadienoate. 2-Hydroxy-6-oxoocta-2,4,7-trienoate + H2O <=> 2-Hydroxy-2,4-pentadienoate + Acrylic acid (R05362, EC 3.7.1.9). Catalysed by 2-hydroxymuconate-semialdehyde hydrolase: G7058_08100.
  1-Hydroxymethylnaphthalene => 1-Naphthaldehyde. 1-Hydroxymethylnaphthalene + NAD+ <=> 1-Naphthaldehyde + NADH + H+ (R06917, EC 1.1.1.1). Catalysed by acetaldehyde dehydrogenase / alcohol dehydrogenase: adhE; alcohol dehydrogenase, propanol-preferring: adhP (G7058_00530).
  (2-Naphthyl)methanol => 2-Naphthaldehyde. (2-Naphthyl)methanol + NAD+ <=> 2-Naphthaldehyde + NADH + H+ (R06927, EC 1.1.1.1). Catalysed by acetaldehyde dehydrogenase / alcohol dehydrogenase: adhE; alcohol dehydrogenase, propanol-preferring: adhP.
